KBase model GCF_000007125.1, a genome-scale metabolic model of Brucella melitensis bv. 1 str. 16M: subsystems with one or two reactions
The model file names no subsystems; reactions are grouped by the subsystem or pathway that their identifiers have in BiGG, VMH, KEGG or MetaCyc, so a group may be only a fragment of its pathway.

1. Sulfate adenyltransferase
   H2O + ATP + GTP + Sulfate ⇌ Phosphate + PPi + GDP + H+ + APS  (cytosol)
   Genes: cysN [BME_RS08710] and cysD [BME_RS08715]
2. O3-acetyl-L-serine:thiosulfate 2-amino-2-carboxyethyltransferase (reducing, L-cysteine-forming), EC 2.5.1.47, 2.5.1.49
   H2S2O3 + O-Acetyl-L-serine + trdrd → Acetate + H+ + Sulfite + L-Cysteine + trdox  (cytosol)
   Genes: cysK [BME_RS00465]
Subsystem: Cysteine Metabolism

1. sn-glycerol 3-phosphate:ubiquinone-8 oxidoreductase, EC 1.1.5.3, 1.1.99.5
   Glycerol-3-phosphate + Ubiquinone-8 → Glycerone-phosphate + Ubiquinol-8  (cytosol)
   Genes: glpD [BME_RS08680]
2. anaerobic glycerol-3-phosphate dehydrogenase, EC 1.1.5.3, 1.1.99.5
   Glycerol-3-phosphate + 2-Demethylmenaquinone 8 → Glycerone-phosphate + 2-Demethylmenaquinol 8  (cytosol)
   Genes: glpD [BME_RS08680]
Subsystem: glycerol-3-phosphate to cytochrome bo oxidase electron transfer

1. diphosphate phosphohydrolase, EC 3.6.1.1
   H2O + PPi → 2 Phosphate + H+  (cytosol)
   Genes: ppa [BME_RS00340]
Subsystem: (aminomethyl)phosphonate degradation

1. ATP:acetate phosphotransferase, EC 2.7.2.1, 2.7.2.15
   ATP + Acetate ⇌ ADP + Acetylphosphate  (cytosol)
   Genes: BME_RS14500
Subsystem: Taurine and hypotaurine metabolism

1. 1-hydroxy-2-naphthoate,NADH:oxygen oxidoreductase (2-hydroxylating, decarboxylating), EC 1.14.13.1, 1.14.13.135
   NADH + O2 + 2 H+ + 1-Hydroxy-2-naphthoate → H2O + NAD + CO2 + 1,2-Naphthalenediol  (cytosol)
   Genes: BME_RS05090 and BME_RS06070
Subsystem: Polycyclic aromatic hydrocarbon degradation

1. H2Ot5
   H2O [cytosol] → H2O [extracellular space]
2. L-lysine transport out via proton antiport reversible
   L-Lysine [cytosol] + H+ [extracellular space] ⇌ L-Lysine [extracellular space] + H+ [cytosol]
   Genes: BME_RS06410 and BME_RS15330
Subsystem: Transport, Vacuolar

1. dihydroorotic acid (menaquinone-8), EC 1.3.3.1
   S-Dihydroorotate + Menaquinone 8 → Orotate + Menaquinol 8  (cytosol)
   Genes: BME_RS08020
Subsystem: Purine and Pyrimidine Biosynthesis

1. D-Fructose-1,6-bisphosphate 1-phosphohydrolase, EC 3.1.3.11
   H2O + D-fructose-1,6-bisphosphate → Phosphate + D-fructose-6-phosphate  (cytosol)
   Genes: glpX [BME_RS03610] or BME_RS12255
2. D-fructose-1,6-bisphosphate D-glyceraldehyde-3-phosphate-lyase (glycerone-phosphate-forming), EC 4.1.2.13
   D-fructose-1,6-bisphosphate ⇌ Glycerone-phosphate + Glyceraldehyde3-phosphate  (cytosol)
   Genes: fba [BME_RS12260]
Subsystem: Methane metabolism

1. UDP-N-acetyl-D-mannosamine:N-acetyl-beta-D-glucosaminyldiphosphoundecaprenol beta-1,4-N-acetylmannosaminyltransferase, EC 2.4.1.187
   UDP-N-acetyl-D-mannosamine + Undecaprenyl diphospho N-acetyl-glucosamine ⇌ UDP + N-Acetyl-beta-D-mannosaminyl-1,4-N-acetyl-D- glucosaminyldiphosphoundecaprenol  (cytosol)
   Genes: BME_RS15695
Subsystem: poly(ribitol phosphate) wall teichoic acid biosynthesis I (B. subtilis)

1. Precorrin 3A + Oxygen <=> Precorrin 3B
   0.5 O2 + H+ + Precorrin 3A ⇌ Precorrin 3B  (cytosol)
   Genes: cobG [BME_RS03550]
Subsystem: Vitamin B12 metabolism

1. acyl-CoA:sn-glycerol-3-phosphate 1-O-acyltransferase, EC 2.3.1.15
   Glycerol-3-phosphate + strcoa → CoA + 1-octadecanoyl-sn-glycerol 3-phosphate  (cytosol)
   Genes: plsY [BME_RS13465] and plsX [BME_RS05945]
Subsystem: superpathway of phospholipid biosynthesis I (bacteria)

1. Undecaprenyl-diphospho-N-acetylmuramoyl-(N-acetylglucosamine)-, EC 6.3.1.2
   ATP + NH3 + Undecaprenyl-diphospho-N-acetylmuramoyl-(N-acetylglucosamine)-L-alanyl-D-glutamyl-L-lysyl-D-alanyl-D-alanine → ADP + Phosphate + H+ + Undecaprenyl-diphospho-N-acetylmuramoyl-(N-acetylglucosamine)-L-alanyl-D-glutaminyl-L-lysyl-D-alanyl-D-alanine  (cytosol)
   Genes: glnA [BME_RS04880]
Subsystem: Peptidoglycan Metabolism

1. Acylamide aminohydrolase, EC 3.5.1.4
   H2O + Benzamide → NH3 + Benzoate  (cytosol)
   Genes: BME_RS00880
2. 4-Nitrophenyl phosphate phosphohydrolase, EC 3.1.3.1, 3.1.3.2, 3.1.3.41
   H2O + 4-Nitrophenyl phosphate → Phosphate + PNP  (cytosol)
   Genes: BME_RS13395 and phoA [BME_RS03940]
Subsystem: Aminobenzoate degradation

1. Superoxide:superoxide oxidoreductase, EC 1.15.1.1
   2 H+ + 2 O2- → O2 + H2O2  (cytosol)
   Genes: (BME_RS06880 and BME_RS07925) or sodC [BME_RS13035]
Subsystem: superoxide radicals degradation

1. GTP 7,8-8,9-dihydrolase, EC 3.5.4.16
   H2O + GTP → Formate + H+ + 7,8-Dihydroneopterin 3'-triphosphate  (cytosol)
   Genes: folE [BME_RS04530]
2. 1,4-dihydroxy-2-naphthoate octaprenyltransferase, EC 2.5.1.74
   1-4-Dihydroxy-2-naphthoate + Farnesylfarnesylgeraniol → CO2 + PPi + 2-Demethylmenaquinol 8  (cytosol)
Subsystem: superpathway of chorismate metabolism

1. Choline sulfate sulfohydrolase, EC 3.1.6.6
   H2O + Choline sulfate → Sulfate + H+ + Choline  (cytosol)
   Genes: BME_RS10720
Subsystem: choline-O-sulfate degradation

1. 6-Amino-2-oxohexanoate cyclation
   2-Oxo-6-aminocaproate → H2O + H+ + delta1-Piperideine-2-carboxylate  (cytosol)
2. Butanoyl-CoA:(acceptor) 2,3-oxidoreductase, EC 1.3.1.44, 1.3.8.1
   NADH + H+ + Crotonyl-CoA → NAD + Butyryl-CoA  (cytosol)
   Genes: BME_RS11235 and BME_RS03415 and BME_RS14200 and BME_RS12585 and BME_RS15170
Subsystem: Lysine degradation

1. Butanoyl-CoA:acetate CoA-transferase, EC 2.8.3.8
   Acetate + Butyryl-CoA ⇌ Acetyl-CoA + Butyrate  (cytosol)
   Genes: BME_RS00100
2. Acetoacetate:CoA ligase (AMP-forming), EC 6.2.1.16
   ATP + CoA + Acetoacetate → PPi + AMP + H+ + Acetoacetyl-CoA  (cytosol)
   Genes: BME_RS08125
Subsystem: Butanoate metabolism

1. fumarate reductase, EC 1.3.99.1
   Fumarate + Menaquinol 8 ⇌ Succinate + Menaquinone 8  (cytosol)
   Genes: sdhA [BME_RS00765] or (sdhC [BME_RS00755] and sdhD [BME_RS00760]) or (BME_RS00770 and sdhA [BME_RS00765])
2. fumarate reductase, EC 1.3.99.1
   Fumarate + 2-Demethylmenaquinol 8 ⇌ Succinate + 2-Demethylmenaquinone 8  (cytosol)
   Genes: sdhA [BME_RS00765] or (sdhC [BME_RS00755] and sdhD [BME_RS00760]) or (BME_RS00770 and sdhA [BME_RS00765])
Subsystem: Citric Acid Cycle

1. salicylate,NADH:oxygen oxidoreductase (1-hydroxylating, decarboxylating), EC 1.14.13.1
   NADH + O2 + 2 H+ + SALC → H2O + NAD + CO2 + Catechol  (cytosol)
   Genes: BME_RS05090 and BME_RS06070
Subsystem: Dioxin degradation

1. NADH dehydrogenase (ubiquinone-8 & 3.5 protons), EC 1.6.5.3
   NADH [cytosol] + 4.5 H+ [cytosol] + Ubiquinone-8 [cytosol] ⇌ NAD [cytosol] + 3.5 H+ [extracellular space] + Ubiquinol-8 [cytosol]
   Genes: BME_RS05790 and nuoN [BME_RS05740] and nuoG [BME_RS05775] and nuoH [BME_RS05770] and nuoK [BME_RS05755] and nuoI [BME_RS05765] and nuoE [BME_RS05785] and BME_RS05760 and BME_RS05805 and nuoL [BME_RS05750] and BME_RS05795 and nuoF [BME_RS05780] and BME_RS05800 and BME_RS05745
Subsystem: Oxidoreduction of electron transfer metabolites

1. Farnesyl diphosphate:Isopentenyl diphosphate farnesyl cistransferase, EC 2.5.1.-
   Isopentenyldiphosphate + Farnesyldiphosphate → PPi + H+ + trans,trans,cis-Geranylgeranyl diphosphate  (cytosol)
   Genes: BME_RS04130
Subsystem: rubber biosynthesis

1. D-Amino acid dehydrogenase, EC 1.4.99.1
   H2O + FAD + H+ + D-Alanine ⇌ NH3 + Pyruvate + FADH2  (cytosol)
   Genes: BME_RS01250 and BME_RS12015
Subsystem: Alanine and Aspartate Metabolism

1. rxn11040, EC 1.1.1.343, 1.1.1.44
   NAD + 6-Phospho-D-gluconate ⇌ NADH + CO2 + D-Ribulose5-phosphate  (cytosol)
   Genes: gndA [BME_RS15665]
Subsystem: heterolactic fermentation

1. F(1)-ATPase, EC 3.6.3.14, 7.1.2.2
   ADP [cytosol] + Phosphate [cytosol] + 4 H+ [extracellular space] ⇌ H2O [cytosol] + ATP [cytosol] + 3 H+ [cytosol]
   Genes: BME_RS01235 and BME_RS07710 and BME_RS01215 and BME_RS01225 and atpA [BME_RS01220] and atpD [BME_RS01230]
Subsystem: ATP biosynthesis

1. S-adenosyl-L-methionine:uroporphyrinogen-III C-methyltransferase, EC 2.1.1.107
   S-Adenosyl-L-methionine + UroporphyrinogenIII ⇌ S-Adenosyl-homocysteine + H+ + Precorrin 1  (cytosol)
   Genes: cobA [BME_RS03490] and cysG [BME_RS08775]
2. S-adenosyl-L-methionine:precorrin-1 C-methyltransferase, EC 2.1.1.107
   S-Adenosyl-L-methionine + Precorrin 1 ⇌ S-Adenosyl-homocysteine + Precorrin 2  (cytosol)
   Genes: cobA [BME_RS03490] and cysG [BME_RS08775]
Subsystem: adenosylcobalamin biosynthesis II (aerobic)

1. CTP:alpha-D-glucose-1-phosphate cytidylyltransferase, EC 2.7.7.33
   CTP + Glucose-1-phosphate ⇌ PPi + CDP-glucose  (cytosol)
   Genes: BME_RS14240
Subsystem: Starch and sucrose metabolism

1. D-lactate dehydrogenase, EC 1.1.-.-, 1.1.2.4, 1.1.5.-
   D-Lactate + Ubiquinone-8 → Pyruvate + Ubiquinol-8  (cytosol)
   Genes: BME_RS11105
Subsystem: superpathway of methylglyoxal degradation

1. dihydronicotinamide adenine dinucleotide-coenzyme Q reductase, EC 1.6.5.2, 1.6.5.3, 1.6.5.9
   NADH + H+ + Ubiquinone-8 → NAD + Ubiquinol-8  (cytosol)
   Genes: BME_RS14045
2. fumarate reductase complex (i.e. FRD, involved in anaerobic respiration, repressed in aerobic respiration), EC 1.3.5.1, 1.3.99.1
   Succinate + Ubiquinone-8 ⇌ Fumarate + Ubiquinol-8  (cytosol)
   Genes: sdhA [BME_RS00765] or (sdhC [BME_RS00755] and sdhD [BME_RS00760]) or (BME_RS00770 and sdhA [BME_RS00765])
Subsystem: aerobic respiration I (cytochrome c)

1. 5-Dehydro-4-deoxy-D-glucarate tartronate-semialdehyde-lyase, EC 4.1.2.20
   5-Dehydro-4-deoxy-D-glucarate ⇌ Pyruvate + Tartronate semialdehyde  (cytosol)
   Genes: BME_RS05615
2. rxn02346, EC 4.1.2.20
   Pyruvate + Tartronate semialdehyde ⇌ 2-Dehydro-3-deoxy-D-glucarate  (cytosol)
   Genes: BME_RS05615
Subsystem: Ascorbate and aldarate metabolism

1. (R)-3-Hydroxybutanoate:NAD+ oxidoreductase, EC 1.1.1.30
   NAD + (R)-3-Hydroxybutanoate ⇌ NADH + H+ + Acetoacetate  (cytosol)
   Genes: BME_RS01305 and ltnD [BME_RS15495]
2. (S)-3-hydroxy-3-methylglutaryl-CoA acetoacetate-lyase (acetyl-CoA-forming), EC 4.1.3.4
   HMG-CoA ⇌ Acetyl-CoA + Acetoacetate  (cytosol)
   Genes: BME_RS09540
Subsystem: Synthesis and degradation of ketone bodies

1. UDP-N-acetyl-D-glucosamine:undecaprenyl-phosphate N-acetyl-D-glucosamine phosphotransferase, EC 2.7.8.33
   UDP-N-acetylglucosamine + Undecaprenylphosphate ⇌ UMP + Undecaprenyl diphospho N-acetyl-glucosamine  (cytosol)
   Genes: BME_RS14295
Subsystem: enterobacterial common antigen biosynthesis

1. acyl-coenzyme A ligase, EC 6.2.1.3
   ATP + CoA + ocdca → PPi + AMP + H+ + strcoa  (cytosol)
   Genes: BME_RS08125
2. acyl-coenzyme A ligase, EC 6.2.1.3
   ATP + CoA + Myristic acid → PPi + AMP + H+ + Myristoyl-CoA  (cytosol)
   Genes: BME_RS08125
Subsystem: long-chain fatty acid activation

1. O-Succinyl-L-homoserine succinate-lyase (adding cysteine), EC 2.5.1.48
   Succinate + H+ + Cystathionine ⇌ L-Cysteine + O-Succinyl-L-homoserine  (cytosol)
   Genes: BME_RS00475
Subsystem: Methionine and cysteine metabolism

1. 3-Hydroxy-2-methylpropanoate:NAD+ oxidoreductase, EC 1.1.1.31
   NAD + 3-Hydroxyisobutyrate ⇌ NADH + H+ + 3-Oxo-2-methylpropanoate  (cytosol)
   Genes: mmsB [BME_RS03410] or (BME_RS12615 and BME_RS14190 and BME_RS15155 and BME_RS11245)
Subsystem: Valine, leucine, and isoleucine metabolism

1. Succinate:(acceptor) oxidoreductase, EC 1.3.99.1
   Fumarate + FADH2 → FAD + Succinate + H+  (cytosol)
   Genes: sdhC [BME_RS00755] or sdhD [BME_RS00760] or (BME_RS00770 and sdhA [BME_RS00765])
Subsystem: Carbon fixation pathways in prokaryotes

1. 2-Oxoglutarate dehydrogenase complex, EC 1.2.1.M9, 1.2.4.2, 1.8.1.4
   NAD + CoA + 2-Oxoglutarate ⇌ NADH + CO2 + Succinyl-CoA  (cytosol)
   Genes: BME_RS00660 or lpdA [BME_RS00685] or odhB [BME_RS00665]
Subsystem: superpathway of cytosolic glycolysis (plants), pyruvate dehydrogenase and TCA cycle

1. potassium transport out via proton antiport, EC 2.A.37.-.-
   H+ [extracellular space] + K+ [cytosol] ⇌ H+ [cytosol] + K+ [extracellular space]
   Genes: BME_RS02565 or trkA [BME_RS04340]
Subsystem: Channel-type facilitator

1. AMID5, EC 3.5.1.4
   H2O + Acrylamide → NH3 + Acrylate  (cytosol)
   Genes: BME_RS00880
Subsystem: Styrene degradation

1. rxn03931, EC 3.7.1.-
   H2O + DKDI → H+ + DKH  (cytosol)
   Genes: iolD [BME_RS12980]
Subsystem: Inositol Metabolism

1. adenylate kinase (Inorganic triphosphate)
   AMP + Triphosphate ⇌ ADP + PPi  (cytosol)
   Genes: BME_RS03885
Subsystem: Nucleotide Metabolism

1. (S)-dihydroorotate:quinone oxidoreductase, EC 1.3.3.1, 1.3.5.2
   S-Dihydroorotate + Ubiquinone-8 → Orotate + Ubiquinol-8  (cytosol)
   Genes: BME_RS08020
Subsystem: superpathway of histidine, purine, and pyrimidine biosynthesis

1. Potassium uptake, EC 1.A.1.-.-
   K+ [extracellular space] ⇌ K+ [cytosol]
   Genes: BME_RS03375
Subsystem: Transport, Outer Membrane Porin

1. Indole-3-acetamide amidohydrolase, EC 3.5.1.4
   H2O + Indole-3-acetamide → NH3 + Indoleacetate  (cytosol)
   Genes: BME_RS00880
Subsystem: Tryptophan metabolism

1. Ferredoxin:NADP+ oxidoreductase, EC 1.18.1.2
   NADP + H+ + Reducedferredoxin ⇌ NADPH + Oxidizedferredoxin  (cytosol)
   Genes: BME_RS07930
Subsystem: Respiration

1. D-glucose-6-phosphate:NADP+ 1-oxidoreductase, EC 1.1.1.363, 1.1.1.49
   NADP + D-glucose-6-phosphate ⇌ NADPH + H+ + 6-phospho-D-glucono-1-5-lactone  (cytosol)
   Genes: zwf [BME_RS12695]
Subsystem: pentose phosphate pathway (oxidative branch) I

1. fatty-acid--CoA ligase (octadecenoate)
   ATP + CoA + octadecenoate → PPi + AMP + Octadecenoyl-CoA  (cytosol)
   Genes: BME_RS08125
Subsystem: Fatty acid activation

1. heptosyltransferase I (LPS core synthesis), EC 2.4.-.-
   3 H+ + kdo2-lipid a + ADP-L-glycero-D-manno-heptose → ADP + heptosyl-kdo2-lipidA  (cytosol)
2. heptosyltransferase II (LPS core synthesis), EC 2.-.-.-
   ADP-L-glycero-D-manno-heptose + heptosyl-kdo2-lipidA → ADP + heptosyl-heptosyl-kdo2-lipidA  (cytosol)
Subsystem: Lipid A-core biosynthesis (E. coli K-12)

1. 4-Hydroxybenzaldehyde:NADP+ oxidoreductase, EC 1.2.1.7
   H2O + NADP + p-Hydroxybenzaldehyde → NADPH + 2 H+ + 4-Hydroxybenzoate  (cytosol)
Subsystem: Toluene degradation

1. L-Aspartate-4-semialdehyde hydro-lyase (adding pyruvate and cyclizing), EC 4.2.1.52
   Pyruvate + L-Aspartate4-semialdehyde → 2 H2O + H+ + Dihydrodipicolinate  (cytosol)
Subsystem: L-lysine biosynthesis I

1. D-arabinose-5-phosphate aldose-ketose-isomerase, EC 5.3.1.13
   D-Ribulose5-phosphate → D-Arabinose5-phosphate  (cytosol)
Subsystem: superpathway of (Kdo)2-lipid A biosynthesis

1. diaminopimelate dehydrogenase
   NADPH + NH3 + 2 H+ + tetrahydrodipicolinate → NADP + meso-2,6-Diaminopimelate  (cytosol)
Subsystem: Threonine and Lysine Metabolism

1. Fatty acid biosynthesis (n-C18:0)
   16 NADPH + 15 H+ + Acetoacetyl-ACP + 7 Malonyl-acyl-carrierprotein- → 8 H2O + 16 NADP + 7 CO2 + 7 ACP + Octadecanoyl-ACP  (cytosol)
Subsystem: Fatty acid synthesis

1. trans-hexaprenyltranstransferase, EC 2.5.1.-, 2.5.1.30
   Isopentenyldiphosphate + all-trans-Hexaprenyl diphosphate → PPi + H+ + all-trans-Heptaprenyl diphosphate  (cytosol)
Subsystem: Teichoic acid biosynthesis

1. b-ketoacyl synthetase (n-C14:0)
   12 NADPH + Acetyl-CoA + 17 H+ + 6 Malonyl-CoA → 5 H2O + 12 NADP + 7 CoA + 6 CO2 + Myristic acid  (cytosol)
Subsystem: Lipids

1. calcium transport in/out via proton antiporter, EC 2.A.19.-.-
   Ca2+ [extracellular space] + H+ [cytosol] → Ca2+ [cytosol] + H+ [extracellular space]
Subsystem: Transport, extracellular